Heme synthesis in Klebsiella pneumoniae UHKPC57
Subsystem of AGORA2 Klebsiella pneumoniae UHKPC57, a genome-scale metabolic model of Klebsiella pneumoniae UHKPC57, version 2.01. It holds 9 reactions and 10 genes.
Reactions are grouped by the subsystem they have in other AGORA2 strains.

- Fe2+ + Protoporphyrin -> 2 H+ + Protoheme in the cytoplasm. Ferrochelatase, Cytosol, encoded by HK60_RS21265.
- Farnesyl diphosphate + H2O + Protoheme -> Heme O + Diphosphate in the cytoplasm. Heme O synthase (EC 2.5.1.-), encoded by HK60_RS16425.
- L-Glutamate 1-semialdehyde <-> 5-Amino-4-oxopentanoate in the cytoplasm. glutamate-1-semialdehyde aminotransferase (EC 5.4.3.8), encoded by HK60_RS09680.
- 2 5-Amino-4-oxopentanoate -> 2 H2O + H+ + Porphobilinogen in the cytoplasm. Porphobilinogen Synthase (EC 4.2.1.24), encoded by HK60_RS16045 or WP_002917672.1.
- H2O + 4 Porphobilinogen -> Hydroxymethylbilane + 4 Ammonium in the cytoplasm. Hydroxymethylbilane Synthase (EC 2.5.1.61, 4.3.1.8), encoded by HK60_RS04230.
- Hydroxymethylbilane -> H2O + Uroporphyrinogen III in the cytoplasm. Uroporphyrinogen-Iii Synthase (EC 4.2.1.75), encoded by WP_012737128.1 or HK60_RS04225.
- 4 H+ + Uroporphyrinogen III -> 4 CO2 + Coproporphyrinogen III in the cytoplasm. Uroporphyrinogen Decarboxylase (Uroporphyrinogen Iii) (EC 4.1.1.37), encoded by HK60_RS00875.
- Coproporphyrinogen III + 2 H+ + O2 -> 2 CO2 + 2 H2O + Protoporphyrinogen IX in the cytoplasm. Coproporphyrinogen Oxidase (O2 Required) (EC 1.3.3.3), encoded by HK60_RS14590.
- UroporphyrinogenI + 4 H+ -> 4 CO2 + Coproporphyrinogen I in the cytoplasm. uroporphyrinogen decarboxylase (uroporphyrinogen I) (EC 4.1.1.37), encoded by HK60_RS00875.